One subsystem of AGORA2 Staphylococcus pasteuri SP1, a genome-scale metabolic model of Staphylococcus pasteuri SP1, version 2.01: 10 reactions and 5 genes.

1. Cobinamide adenyltransferase, EC 2.5.1.17
   ATP + Cobinamide + proton <=> Adenosyl cobinamide + triphosphate(5-)  (cytosol)

2. Adenosyl cobinamide kinase, EC 2.7.1.156
   Adenosyl cobinamide + ATP => Adenosyl cobinamide phosphate + ADP + proton  (cytosol)
   Genes: g.208650.CDS.1398 or g.208650.CDS.890

3. Adenosyl cobinamide phosphate guanyltransferase, EC 2.7.1.156
   Adenosyl cobinamide phosphate + GTP + proton => Adenosine-GDP-cobinamide + Diphosphate  (cytosol)

4. Adenosylcobalamin 5-phosphate synthase, EC 3.1.3.73
   Adenosine-GDP-cobinamide + N1-(alpha-D-ribosyl)-5,6-dimethylbenzimidazole => Adenosylcobalamin + GMP + proton  (cytosol)

5. Adenosyl cobinamide kinase (GTP), EC 2.7.1.156
   Adenosyl cobinamide + GTP => Adenosyl cobinamide phosphate + GDP + proton  (cytosol)
   Genes: g.208650.CDS.1398 or g.208650.CDS.890

6. alpha-ribazole 5-phosphate phosphatase, EC 3.1.3.-
   N1-(5-Phospho-alpha-D-ribosyl)-5,6-dimethylbenzimidazole + Water => hydrogenphosphate + N1-(alpha-D-ribosyl)-5,6-dimethylbenzimidazole  (cytosol)

7. S adenosyl L methionine uroporphyrinogen III C methyltransferase
   S-Adenosyl-L-methionine + Uroporphyrinogen III <=> S-Adenosyl-L-homocysteine + proton + Precorrin 1  (cytosol)
   Genes: g.208650.CDS.1817 or g.208650.CDS.137

8. S adenosyl L methionine precorrin 1 C methyltransferase
   S-Adenosyl-L-methionine + Precorrin 1 <=> S-Adenosyl-L-homocysteine + dihydrosirohydrochlorin  (cytosol)
   Genes: g.208650.CDS.137 or g.208650.CDS.1817

9. sirohydrochlorin dehydrogenase (NAD), EC 1.3.1.76, 2.1.1.107
   dihydrosirohydrochlorin + Nicotinamide adenine dinucleotide => proton + Nicotinamide adenine dinucleotide - reduced + sirohydrochlorin  (cytosol)

10. sirohydrochlorin ferrochelatase, EC 2.1.1.107, 1.3.1.76, 4.99.1.4
   Fe2+ + sirohydrochlorin => 3 proton + Siroheme  (cytosol)
   Genes: g.208650.CDS.496

Subsystem: Vitamin B12 metabolism